model_merged_ori (HerbertYao/algal-pcFBA): Histidine metabolism
Organism: Chlamydomonas reinhardtii
18 reactions and 13 genes.

reaction | equation | compartment | EC | gene rule | PMID
ADPART: 1-(5-phospho-D-ribosyl)-ATP:diphosphate phospho-alpha-D-ribosyl-transferase | ATP [cytosol] + 5-Phospho-alpha-D-ribose 1-diphosphate [cytosol] + 4.2735 enzyme_ADPART => Diphosphate [cytosol] + 1-(5-Phosphoribosyl)-ATP [cytosol] + 4.2735 enzyme_ADPART_rev | several | - | Cre09.g410650 | -
PRADP: phosphoribosyl-ATP diphosphatase, cytosol | H2O [cytosol] + 1-(5-Phosphoribosyl)-ATP [cytosol] + 4.2735 enzyme_PRADP => H+ [cytosol] + Diphosphate [cytosol] + 1-(5-Phosphoribosyl)-AMP [cytosol] + 4.2735 enzyme_PRADP_rev | several | - | Cre13.g576650 | -
PRACH: phosphoribosyl-AMP cyclohydrolase, cytosol | H2O [cytosol] + 1-(5-Phosphoribosyl)-AMP [cytosol] + 4.2735 enzyme_PRACH => 1-(5-Phosphoribosyl)-5-[(5-phosphoribosylamino)methylideneamino]imidazole-4-carboxamide [cytosol] + 4.2735 enzyme_PRACH_rev | several | - | Cre13.g576650 | -
PRICI: 1-(5-phosphoribosyl)-5-[(5-phosphoribosylamino)methylideneamino]imidazole-4-carboxamide isomerase, cytosol | 1-(5-Phosphoribosyl)-5-[(5-phosphoribosylamino)methylideneamino]imidazole-4-carboxamide [cytosol] + 4.2735 enzyme_PRICI => 5-[(5-phospho-1-deoxyribulos-1-ylamino)methylideneamino]-1-(5-phosphoribosyl)imidazole-4-carboxamide [cytosol] + 4.2735 enzyme_PRICI_rev | several | - | Cre11.g481500 or Cre12.g495300 | -
IMGPS: imizadole glycerol phosphate synthase, cytosol | L-Glutamine [cytosol] + 5-[(5-phospho-1-deoxyribulos-1-ylamino)methylideneamino]-1-(5-phosphoribosyl)imidazole-4-carboxamide [cytosol] + 4.2735 enzyme_IMGPS => 5-Amino-1-(5-Phospho-D-ribosyl)imidazole-4-carboxamide [cytosol] + D-erythro-1-(Imidazol-4-yl)glycerol 3-phosphate [cytosol] + L-Glutamate [cytosol] + H+ [cytosol] + 4.2735 enzyme_IMGPS_rev | several | - | Cre11.g481500 | -
IGPD: imidazoleglycerol-phosphate dehydratase, cytosol | D-erythro-1-(Imidazol-4-yl)glycerol 3-phosphate [cytosol] + 4.2735 enzyme_IGPD => H2O [cytosol] + 3-(Imidazol-4-yl)-2-oxopropyl phosphate [cytosol] + 4.2735 enzyme_IGPD_rev | several | - | Cre02.g103850 | -
AOOA: 5-Amino-2-oxopentanoate:2-oxoglutarate aminotransferase, cytosol | 2-Oxoglutarate [cytosol] + L-Histidinol phosphate [cytosol] + 4.2735 enzyme_AOOA <=> L-Glutamate [cytosol] + 3-(Imidazol-4-yl)-2-oxopropyl phosphate [cytosol] + 4.2735 enzyme_AOOA_rev | several | - | Cre16.g672385 | -
HP: histidinol-phosphatase, cytosol | H+ + H2O + L-Histidinol phosphate => L-Histidinol + Phosphate | cytosol | 3.1.3.15 | - | -
HDH: histidinol dehydrogenase, cytosol | H2O [cytosol] + L-Histidinol [cytosol] + 2 NAD+ [cytosol] + 4.2735 enzyme_HDH => 4 H+ [cytosol] + L-Histidine [cytosol] + 2 NADH [cytosol] + 4.2735 enzyme_HDH_rev | several | 1.1.1.23 | Cre02.g077350 | -
HDC: histidine decarboxylase | 2 H+ [cytosol] + L-Histidine [cytosol] + 4.2735 enzyme_HDC => CO2 [cytosol] + Histamine [cytosol] + 4.2735 enzyme_HDC_rev | several | 4.1.1.22, 4.1.1.28 | Cre01.g038250 | -
AO: amine oxidase | H2O [cytosol] + Histamine [cytosol] + O2 [cytosol] + 4.2735 enzyme_AO => H+ [cytosol] + Hydrogen peroxide [cytosol] + Imidazole-4-acetaldehyde [cytosol] + Ammonium [cytosol] + 4.2735 enzyme_AO_rev | several | 1.4.3.22, 1.4.3.6 | Cre13.g572750 | -
ALDH_im4ac: aldehyde dehydrogenase (NAD+), Imidazole-4-acetate forming | H2O [cytosol] + Imidazole-4-acetaldehyde [cytosol] + NAD+ [cytosol] + 4.2735 enzyme_ALDH_im4ac => 2 H+ [cytosol] + Imidazole-4-acetate [cytosol] + NADH [cytosol] + 4.2735 enzyme_ALDH_im4ac_rev | several | - | Cre12.g500150 | -
HISTL: histidine---tRNA ligase | ATP [cytosol] + L-Histidine [cytosol] + tRNA(His) [cytosol] + 4.2735 enzyme_HISTL => AMP [cytosol] + H+ [cytosol] + L-Histidyl-tRNA(His) [cytosol] + Diphosphate [cytosol] + 4.2735 enzyme_HISTL_rev | several | - | Cre02.g142352 | -
HISTAH: Histidine-tRNA aminoacylhydrolase | H2O [cytosol] + L-Histidyl-tRNA(His) [cytosol] + 4.2735 enzyme_HISTAH => L-Histidine [cytosol] + tRNA(His) [cytosol] + 4.2735 enzyme_HISTAH_rev | several | - | Cre17.g747297 or Cre02.g076600 | -
HISD: histidase | L-Histidine => Ammonium + Urocanate | cytosol | - | - | -
URCN: urocanase | H2O + Urocanate => 4-Imidazolone-5-propanoate + H+ | cytosol | 4.2.1.49 | - | -
OGMG: 4-oxoglutaramate generation (non-enzymatic) | 4-Imidazolone-5-propanoate + H+ + 3 H2O + 2 NAD+ => 4-oxoglutaramate + Formate + 2 NADH + Ammonium | cytosol | - | - | -
HYNE: Hydrolysis (non-enzymatic) | 4-oxoglutaramate + H2O => 2-Oxoglutarate + Ammonium | cytosol | - | - | -